Unassigned in Bacillus cereus ISP3191
Subsystem of AGORA2 Bacillus cereus ISP3191, a genome-scale metabolic model of Bacillus cereus ISP3191, version 2.01. It holds 5 reactions and 8 genes.

1. Propanoate:CoA ligase (AMP-forming) irreversible (r0318i)
   ATP + H+ + Propionate => Propinol adenylate + Diphosphate  (cytosol)
   Genes: IGW_RS01160

2. Propinol Adenylate:Coa Ligase (AMP-Forming) Ec:6.2.1.17 Ec:6.2.1.1 (r0220)
   Propinol adenylate + CoA <=> AMP + H+ + Propanoyl-CoA  (cytosol)
   Genes: IGW_RS01160

3. ATP:(R)-Glycerate 3-Phosphotransferase Ec:2.7.1.31 (r0339)
   ATP + D-glycerate => 3-Phospho-D-glycerate + ADP + H+  (cytosol)
   Genes: IGW_RS17420 or IGW_RS22610 or IGW_RS13495 or WP_000869559.1 or IGW_RS23390 or IGW_RS13430

4. Isocitrate:NADP+ Oxidoreductase (Decarboxylating) Ec:1.1.1.42 (r0422)
   Isocitrate + NADP+ <=> oxalatosuccinate(3-) + H+ + NADPH  (cytosol)
   Genes: IGW_RS01550

5. Oxalosuccinate:NADP+ Oxidoreductase (Decarboxylating) Ec:1.1.1.42 (r0082)
   oxalatosuccinate(3-) + H+ => 2-Oxoglutarate + CO2  (cytosol)
   Genes: IGW_RS01550